One subsystem of Lactobacillus senioris DSM 24302 = JCM 17472 (Tjmoutinho/Lactobacillus), a genome-scale metabolic model of Lentilactobacillus senioris DSM 24302 = JCM 17472: 4 reactions and 5 genes.
The model file names no subsystems; reactions are grouped by the subsystem or pathway that their identifiers have in BiGG, VMH, KEGG or MetaCyc, so a group may be only a fragment of its pathway.

1. (R,R)-Butane-2,3-diol:NAD+ oxidoreductase, EC 1.1.1.4
   NAD + BDOH <-> NADH + H+ + ACTN  (cytosol)
   Genes: 1423802_._3_._peg_._86 or 1423802_._3_._peg_._87

2. (R)-Acetoin racemase, EC 5.1.2.4
   ACTN <-> (S)-Acetoin  (cytosol)
   Genes: 1423802_._3_._peg_._713 or 1423802_._3_._peg_._714

3. Acetoin:NAD+ oxidoreductase, EC 1.1.1.-, 1.1.1.304, 1.1.1.5
   NAD + ACTN <-> NADH + H+ + DTYL  (cytosol)
   Genes: 1423802_._3_._peg_._86 or 1423802_._3_._peg_._87

4. rxn02527, EC 1.1.1.-
   NADH + H+ + Butanal <-> NAD + n-Butanol  (cytosol)
   Genes: 1423802_._3_._peg_._1580

Subsystem: Butanoate metabolism